One subsystem of SRR9221913.asm1 (Gibbons-Lab/2021_microbiome_course_data), a genome-scale metabolic model of an organism or community that the file does not name: 6 reactions and 6 genes.
The model file names no subsystems; reactions are grouped by the subsystem or pathway that their identifiers have in BiGG, VMH, KEGG or MetaCyc, so a group may be only a fragment of its pathway.

1. ABG4t2
   4-aminobenzoate-glutamate [extracellular space] + H+ [extracellular space] → 4-aminobenzoate-glutamate [cytosol] + H+ [cytosol]
   Genes: k141_27_18

2. NAt6
   H+ [extracellular space] + Sodium [extracellular space] → H+ [cytosol] + Sodium [cytosol]
   Genes: k141_52_235

3. D sorbitol transport in via proton symport
   H+ [extracellular space] + D-Sorbitol [extracellular space] → H+ [cytosol] + D-Sorbitol [cytosol]

4. XANt3
   Uracil [extracellular space] + Xanthine [extracellular space] → Uracil [cytosol] + Xanthine [cytosol]
   Genes: k141_7_42

5. Major Facilitator(MFS) TCDB:2.A.18.6.3
   L-Aspartate [extracellular space] + Sodium [extracellular space] → L-Aspartate [cytosol] + Sodium [cytosol]
   Genes: k141_52_173 or k141_52_264

6. Major Facilitator(MFS) TCDB:2.A.1.14.6
   Sodium [extracellular space] + Phosphate [extracellular space] → Sodium [cytosol] + Phosphate [cytosol]
   Genes: k141_15_78

Subsystem: Secondary transporters